A KEGG organism pathway
Organism: Enterobacter sp. R4-368 (Prokaryotes > Bacteria > Enterobacteria > Enterobacter)
The steps and any description are KEGG's general ones. This genome's genes are matched to them by orthology.

[Reactions]
  L-Tyrosine => L-Tyrosyl-tRNA(Tyr). ATP + L-Tyrosine + tRNA(Tyr) <=> AMP + Diphosphate + L-Tyrosyl-tRNA(Tyr) (R02918, EC 6.1.1.1). Catalysed by tyrosyl-tRNA synthetase: H650_03970.
  L-Alanine => L-Alanyl-tRNA. ATP + L-Alanine + tRNA(Ala) <=> AMP + Diphosphate + L-Alanyl-tRNA (R03038, EC 6.1.1.7). Catalysed by alanyl-tRNA synthetase: H650_09630.
  L-Arginine => L-Arginyl-tRNA(Arg). ATP + L-Arginine + tRNA(Arg) <=> AMP + Diphosphate + L-Arginyl-tRNA(Arg) (R03646, EC 6.1.1.19). Catalysed by arginyl-tRNA synthetase: H650_05105.
  L-Asparagine => L-Asparaginyl-tRNA(Asn). ATP + L-Asparagine + tRNA(Asn) <=> AMP + Diphosphate + L-Asparaginyl-tRNA(Asn) (R03648, EC 6.1.1.22). Catalysed by asparaginyl-tRNA synthetase: H650_23475.
  L-Cysteine => L-Cysteinyl-tRNA(Cys). ATP + L-Cysteine + tRNA(Cys) <=> AMP + Diphosphate + L-Cysteinyl-tRNA(Cys) (R03650, EC 6.1.1.16). Catalysed by cysteinyl-tRNA synthetase: cysS (H650_21120).
  L-Glutamine => Glutaminyl-tRNA. ATP + L-Glutamine + tRNA(Gln) <=> AMP + Diphosphate + Glutaminyl-tRNA (R03652, EC 6.1.1.18). Catalysed by glutaminyl-tRNA synthetase: H650_22190.
  Glycine => Glycyl-tRNA(Gly). ATP + Glycine + tRNA(Gly) <=> AMP + Diphosphate + Glycyl-tRNA(Gly) (R03654, EC 6.1.1.14). Catalysed by glycyl-tRNA synthetase alpha chain: H650_14245; glycyl-tRNA synthetase beta chain: glyS (H650_14240).
  L-Histidine => L-Histidyl-tRNA(His). ATP + L-Histidine + tRNA(His) <=> AMP + Diphosphate + L-Histidyl-tRNA(His) (R03655, EC 6.1.1.21). Catalysed by histidyl-tRNA synthetase: hisS (H650_08375).
  L-Isoleucine => L-Isoleucyl-tRNA(Ile). ATP + L-Isoleucine + tRNA(Ile) <=> AMP + Diphosphate + L-Isoleucyl-tRNA(Ile) (R03656, EC 6.1.1.5). Catalysed by isoleucyl-tRNA synthetase: ileS (H650_19020).
  L-Leucine => L-Leucyl-tRNA. ATP + L-Leucine + tRNA(Leu) <=> AMP + Diphosphate + L-Leucyl-tRNA (R03657, EC 6.1.1.4). Catalysed by leucyl-tRNA synthetase: leuS (H650_22055).
  L-Lysine => L-Lysyl-tRNA. ATP + L-Lysine + tRNA(Lys) <=> AMP + Diphosphate + L-Lysyl-tRNA (R03658, EC 6.1.1.6). Catalysed by lysyl-tRNA synthetase, class II: lysS (H650_10770).
  L-Methionine => L-Methionyl-tRNA. ATP + L-Methionine + tRNA(Met) <=> AMP + Diphosphate + L-Methionyl-tRNA (R03659, EC 6.1.1.10). Catalysed by methionyl-tRNA synthetase: metG (H650_06365).
  L-Methionyl-tRNA + 10-Formyltetrahydrofolate <=> Tetrahydrofolate + N-Formylmethionyl-tRNA (R03940, EC 2.1.2.9). Catalysed by methionyl-tRNA formyltransferase: fmt (H650_12905).
  L-Phenylalanine => L-Phenylalanyl-tRNA(Phe). ATP + L-Phenylalanine + tRNA(Phe) <=> AMP + Diphosphate + L-Phenylalanyl-tRNA(Phe) (R03660, EC 6.1.1.20). Catalysed by phenylalanyl-tRNA synthetase alpha chain: H650_04285; phenylalanyl-tRNA synthetase beta chain: pheT (H650_04280).
  L-Proline => L-Prolyl-tRNA(Pro). ATP + L-Proline + tRNA(Pro) <=> AMP + Diphosphate + L-Prolyl-tRNA(Pro) (R03661, EC 6.1.1.15). Catalysed by prolyl-tRNA synthetase: H650_19750.
  L-Serine => L-Seryl-tRNA(Ser). ATP + L-Serine + tRNA(Ser) <=> AMP + Diphosphate + L-Seryl-tRNA(Ser) (R03662, EC 6.1.1.11). Catalysed by seryl-tRNA synthetase: H650_23330.
  L-Threonine => L-Threonyl-tRNA(Thr). ATP + L-Threonine + tRNA(Thr) <=> AMP + Diphosphate + L-Threonyl-tRNA(Thr) (R03663, EC 6.1.1.3). Catalysed by threonyl-tRNA synthetase: thrS (H650_04305).
  L-Tryptophan => L-Tryptophanyl-tRNA(Trp). ATP + L-Tryptophan + tRNA(Trp) <=> AMP + Diphosphate + L-Tryptophanyl-tRNA(Trp) (R03664, EC 6.1.1.2). Catalysed by tryptophanyl-tRNA synthetase: H650_13320.
  L-Valine => L-Valyl-tRNA(Val). ATP + L-Valine + tRNA(Val) <=> AMP + Diphosphate + L-Valyl-tRNA(Val) (R03665, EC 6.1.1.9). Catalysed by valyl-tRNA synthetase: H650_18025.
  L-Aspartate => L-Aspartyl-tRNA(Asp). tRNA(Asp) + L-Aspartate + ATP <=> L-Aspartyl-tRNA(Asp) + Diphosphate + AMP (R05577, EC 6.1.1.12). Catalysed by aspartyl-tRNA synthetase: H650_05065.
  L-Glutamate => L-Glutamyl-tRNA(Glu). tRNA(Glu) + L-Glutamate + ATP <=> L-Glutamyl-tRNA(Glu) + Diphosphate + AMP (R05578, EC 6.1.1.17). Catalysed by glutamyl-tRNA synthetase: gltX (H650_07930).
  L-Serine => L-Seryl-tRNA(Sec). ATP + L-Serine + tRNA(Sec) <=> AMP + Diphosphate + L-Seryl-tRNA(Sec) (R08218, EC 6.1.1.11). Catalysed by seryl-tRNA synthetase: H650_23330.
  L-Seryl-tRNA(Sec) => L-Selenocysteinyl-tRNA(Sec). L-Seryl-tRNA(Sec) + Selenophosphoric acid <=> L-Selenocysteinyl-tRNA(Sec) + Orthophosphate (R08219, EC 2.9.1.1). Catalysed by L-seryl-tRNA(Ser) seleniumtransferase: H650_14340, H650_17880.

[Other genes on the map]
  H650_07730: tRNA-Ala [K14218]
  H650_07735: tRNA-Ala [K14218]
  H650_12845: tRNA-Ala [K14218]
  H650_15275: tRNA-Ala [K14218]
  H650_15930: tRNA-Ala [K14218]
  H650_15975: tRNA-Ala [K14218]
  H650_07600: tRNA-Arg [K14219]
  H650_09595: tRNA-Arg [K14219]
  H650_09605: tRNA-Arg [K14219]
  H650_09610: tRNA-Arg [K14219]
  H650_09615: tRNA-Arg [K14219]
  H650_16130: tRNA-Arg [K14219]
  H650_21200: tRNA-Arg [K14219]
  H650_05600: tRNA-Asn [K14220]
  H650_05655: tRNA-Asn [K14220]
  H650_05700: tRNA-Asn [K14220]
  H650_05710: tRNA-Asn [K14220]
  H650_15945: tRNA-Asp [K14221]
  H650_19805: tRNA-Asp [K14221]
  H650_19830: tRNA-Asp [K14221]
  H650_19895: tRNA-Asp [K14221]
  H650_05305: tRNA-Cys [K14222]
  H650_22120: tRNA-Gln [K14223]
  H650_22125: tRNA-Gln [K14223]
  H650_22135: tRNA-Gln [K14223]
  H650_22140: tRNA-Gln [K14223]
  H650_08720: tRNA-Glu [K14224]
  H650_16395: tRNA-Glu [K14224]
  H650_16610: tRNA-Glu [K14224]
  H650_19790: tRNA-Glu [K14224]
  H650_05310: tRNA-Gly [K14225]
  H650_10730: tRNA-Gly [K14225]
  H650_16460: tRNA-Gly [K14225]
  H650_17480: tRNA-Gly [K14225]
  H650_17485: tRNA-Gly [K14225]
  H650_17490: tRNA-Gly [K14225]
  H650_16135: tRNA-His [K14226]
  H650_12850: tRNA-Ile [K14227]
  H650_15270: tRNA-Ile [K14227]
  H650_15925: tRNA-Ile [K14227]
  H650_15970: tRNA-Ile [K14227]
  H650_05300: tRNA-Leu [K14228]
  H650_12405: tRNA-Leu [K14228]
  H650_16140: tRNA-Leu [K14228]
  H650_18110: tRNA-Leu [K14228]
  H650_18760: tRNA-Leu [K14228]
  H650_18765: tRNA-Leu [K14228]
  H650_18770: tRNA-Leu [K14228]
  H650_22145: tRNA-Leu [K14228]
  H650_07950: tRNA-Lys [K14229]
  H650_22420: tRNA-Lys [K14229]
  H650_22430: tRNA-Lys [K14229]
  H650_22435: tRNA-Lys [K14229]
  H650_22440: tRNA-Lys [K14229]
  H650_10280: tRNA-Met [K14230]
  H650_10285: tRNA-Met [K14230]
  H650_11760: tRNA-Met [K14230]
  H650_12340: tRNA-Met [K14230]
  H650_22130: tRNA-Met [K14230]
  H650_22150: tRNA-Met [K14230]
  H650_11130: tRNA-Phe [K14231]
  H650_17330: tRNA-Phe [K14231]
  H650_06715: tRNA-Pro [K14232]
  H650_14145: tRNA-Pro [K14232]
  H650_16145: tRNA-Pro [K14232]
  H650_05590: tRNA-Ser [K14233]
  H650_09620: tRNA-Ser [K14233]
  H650_23645: tRNA-Ser [K14233]
  H650_23930: tRNA-Ser [K14233]
  H650_24255: tRNA-Ser [K14233]
  H650_12830: tRNA-Thr [K14234]
  H650_16450: tRNA-Thr [K14234]
  H650_16465: tRNA-Thr [K14234]
  H650_20190: tRNA-Thr [K14234]
  H650_15950: tRNA-Trp [K14235]
  H650_15980: tRNA-Trp [K14235]
  H650_01685: tRNA-Tyr [K14236]
  H650_01690: tRNA-Tyr [K14236]
  H650_01695: tRNA-Tyr [K14236]
  H650_16455: tRNA-Tyr [K14236]
  H650_04105: tRNA-Val [K14237]
  H650_04110: tRNA-Val [K14237]
  H650_07935: tRNA-Val [K14237]
  H650_07940: tRNA-Val [K14237]
  H650_07945: tRNA-Val [K14237]
  H650_22425: tRNA-Val [K14237]
  H650_14610: tRNA-Sec [K14238]

The pathway described above: Aminoacyl-tRNA biosynthesis - Enterobacter sp. R4-368
KEGG pathway enr00970
Class: Genetic Information Processing > Translation
